Exchange and demand reactions in Pseudomonas aeruginosa PAO1
Subsystem of modelPOA (euba/BacArena), a genome-scale metabolic model of Pseudomonas aeruginosa PAO1. It holds 105 reactions.

Boundary reactions, no compartment, leaves the system: L-Histidine[e]; Molybdate[e]; L-Alanine[e]; (R,R)-Butane-2,3-diol[e]; Fumarate[e]; L-Phenylalanine[e]; 2-Oxoglutarate[e]; Pseudomonas aeruginosa LPS - O5 antigen polymer[e]; Succinate[e]; 5'-Deoxyadenosine[e]; Thiamin[e]; Pseudomonas aeruginosa O5 lipopolysaccharide[e]; Biomass[e]; L-Lysine[e]; Putrescine[e]; D-Gluconic acid[e]; L-Serine[e]; Citrate[e]; Nitrite[e]; Xanthine[e]; Betaine[e]; Choline[e]; D-Alanine[e]; Pseudomonas aeruginosa LPS - glycoform1[e]; L-Cysteine[e]; L-Arginine[e]; Glycerol[e]; Urea[e]; Pyruvate[e]; L-Isoleucine[e]; Nickel[e]; Agmatine[e]; Thiosulfate[e]; Spermidine[e]; L-Methionine[e]; (R)-Malate[e]; Pseudomonas aeruginosa LPS - glycoform2[e]; Allantoin[e]; cis,cis-Muconate[e]; L-Leucine[e]; L-Asparagine[e]; Glutarate[e]; PQS[e]; Glycolaldehyde[e]; 2-Dehydro-D-gluconate[e]; Mannitol[e]; 4-Hydroxybenzoate[e]; L-Ornithine[e]; Pseudomonas aeruginosa LPS - common antigen[e]; 4-Aminobutanoate[e]; beta-Alanine[e]; D-Glutamate[e]; D-Ribose[e]; Cytosine[e]; Phosphonate[e]; Nitrate[e]; Acetylated Alginate[e]; Fe-enterobactin[e]; Pseudomonas Common O Polysaccharide[e]; Uracil[e]; Fe3+[e]; Malonate[e]; peptide[e]; (S)-Malate[e]; Acetate[e]; L-Tyrosine[e]; sn-Glycerol 3-phosphate[e]; L-Carnitine[e]; proline betaine[e]; D-Fructose[e]; L-Glutamine[e]; Myristic acid[e]; L-Threonine[e]; 1,5-Gluconolactone[e]; 5'-Methylthioadenosine[e]; L-Proline[e]; L-Aspartate[e]; Benzoate[e]; Ethanol[e]; (S)-Lactate[e]; Pseudomonas aeruginosa LPS - O5 antigen[e]; gamma-butyrobetaine[e]; Glycine[e]; L-Glutamate[e]; L-Tryptophan[e]; Taurine[e]; L-Valine[e].
Boundary reactions, no compartment, both ways: Orthophosphate[e]; Cobalt[e]; H2O[e]; Magnesium[e]; Nitrogen[e]; Zinc[e]; Sodium[e]; Cadmium[e]; Copper[e]; NH4+[e]; CO2[e]; D-Glucose[e]; Sulfate[e]; Manganese[e]; Iron[e]; H+[e]; Potassium[e]; Oxygen[e].